A KEGG organism pathway
Organism: Cohnella cholangitidis (Prokaryotes > Bacteria > Bacilli > Cohnella)
Genes are placed on KEGG's reference pathway by orthology. The organism may not use every step.
Only part of this genome's gene assignments is listed here. (part 1 of 5)

## Reaction sequence 1 (genes listed for only part of it)
1) Acetyl-[acyl-carrier protein] + Malonyl-[acyl-carrier protein] <=> Acetoacetyl-[acp]. Acetyl-[acyl-carrier protein] + Malonyl-[acyl-carrier protein] <=> Acetoacetyl-[acp] + CO2 + Acyl-carrier protein (R04355, EC 2.3.1.179). Catalysed by 3-oxoacyl-[acyl-carrier-protein] synthase II: fabF (FPL14_00475), fabF (FPL14_02575), fabF (FPL14_15230).
2) Acetoacetyl-[acp] <=> (3R)-3-Hydroxybutanoyl-[acyl-carrier protein]. Reaction R04533.
3) (3R)-3-Hydroxybutanoyl-[acyl-carrier protein] <=> But-2-enoyl-[acyl-carrier protein]. (3R)-3-Hydroxybutanoyl-[acyl-carrier protein] <=> But-2-enoyl-[acyl-carrier protein] + H2O (R04428, EC 4.2.1.59). Catalysed by 3-hydroxyacyl-[acyl-carrier-protein] dehydratase: fabZ (FPL14_11455).
4) But-2-enoyl-[acyl-carrier protein] <=> Butyryl-[acp]. Butyryl-[acp] + NAD+ <=> But-2-enoyl-[acyl-carrier protein] + NADH + H+ (R04429, EC 1.3.1.9). Catalysed by enoyl-[acyl-carrier protein] reductase I: fabI (FPL14_09380); enoyl-[acyl-carrier protein] reductase / trans-2-enoyl-CoA reductase (NAD+): FPL14_15630. Alternatively: Butyryl-[acp] + NADP+ <=> But-2-enoyl-[acyl-carrier protein] + NADPH + H+ (R04430, EC 1.3.1.10). Catalysed by enoyl-[acyl-carrier protein] reductase I: fabI.
5) Butyryl-[acp] + Malonyl-[acyl-carrier protein] <=> 3-Oxohexanoyl-[acp]. Butyryl-[acp] + Malonyl-[acyl-carrier protein] <=> 3-Oxohexanoyl-[acp] + CO2 + Acyl-carrier protein (R04952, EC 2.3.1.179). Catalysed by 3-oxoacyl-[acyl-carrier-protein] synthase II: fabF.
6) 3-Oxohexanoyl-[acp] <=> (3R)-3-Hydroxyhexanoyl-[acyl-carrier protein]. Reaction R04953.
7) (3R)-3-Hydroxyhexanoyl-[acyl-carrier protein] <=> trans-Hex-2-enoyl-[acp]. (3R)-3-Hydroxyhexanoyl-[acyl-carrier protein] <=> trans-Hex-2-enoyl-[acp] + H2O (R04954, EC 4.2.1.59). Catalysed by 3-hydroxyacyl-[acyl-carrier-protein] dehydratase: fabZ.
8) trans-Hex-2-enoyl-[acp] <=> Hexanoyl-[acp]. Hexanoyl-[acp] + NAD+ <=> trans-Hex-2-enoyl-[acp] + NADH + H+ (R04955, EC 1.3.1.9). Catalysed by enoyl-[acyl-carrier protein] reductase I: fabI; enoyl-[acyl-carrier protein] reductase / trans-2-enoyl-CoA reductase (NAD+): FPL14_15630. Alternatively: Hexanoyl-[acp] + NADP+ <=> trans-Hex-2-enoyl-[acp] + NADPH + H+ (R04956, EC 1.3.1.10). Catalysed by enoyl-[acyl-carrier protein] reductase I: fabI.
9) Hexanoyl-[acp] + Malonyl-[acyl-carrier protein] <=> 3-Oxooctanoyl-[acp]. Hexanoyl-[acp] + Malonyl-[acyl-carrier protein] <=> 3-Oxooctanoyl-[acp] + CO2 + Acyl-carrier protein (R04957, EC 2.3.1.179). Catalysed by 3-oxoacyl-[acyl-carrier-protein] synthase II: fabF.
10) 3-Oxooctanoyl-[acp] <=> (3R)-3-Hydroxyoctanoyl-[acyl-carrier protein]. Reaction R04536.
11) (3R)-3-Hydroxyoctanoyl-[acyl-carrier protein] <=> trans-Oct-2-enoyl-[acp]. (3R)-3-Hydroxyoctanoyl-[acyl-carrier protein] <=> trans-Oct-2-enoyl-[acp] + H2O (R04537, EC 4.2.1.59). Catalysed by 3-hydroxyacyl-[acyl-carrier-protein] dehydratase: fabZ.
12) trans-Oct-2-enoyl-[acp] <=> Octanoyl-[acp]. Octanoyl-[acp] + NAD+ <=> trans-Oct-2-enoyl-[acp] + NADH + H+ (R04958, EC 1.3.1.9). Catalysed by enoyl-[acyl-carrier protein] reductase I: fabI; enoyl-[acyl-carrier protein] reductase / trans-2-enoyl-CoA reductase (NAD+): FPL14_15630. Alternatively: Octanoyl-[acp] + NADP+ <=> trans-Oct-2-enoyl-[acp] + NADPH + H+ (R04959, EC 1.3.1.10). Catalysed by enoyl-[acyl-carrier protein] reductase I: fabI.
13) Octanoyl-[acp] + Malonyl-[acyl-carrier protein] <=> 3-Oxodecanoyl-[acp]. Octanoyl-[acp] + Malonyl-[acyl-carrier protein] <=> 3-Oxodecanoyl-[acp] + CO2 + Acyl-carrier protein (R04960, EC 2.3.1.179). Catalysed by 3-oxoacyl-[acyl-carrier-protein] synthase II: fabF.
14) 3-Oxodecanoyl-[acp] <=> (3R)-3-Hydroxydecanoyl-[acyl-carrier protein]. Reaction R04534.
15) (3R)-3-Hydroxydecanoyl-[acyl-carrier protein] <=> trans-Dec-2-enoyl-[acp]. (3R)-3-Hydroxydecanoyl-[acyl-carrier protein] <=> trans-Dec-2-enoyl-[acp] + H2O (R04535, EC 4.2.1.59). Catalysed by 3-hydroxyacyl-[acyl-carrier-protein] dehydratase: fabZ.
16) trans-Dec-2-enoyl-[acp] <=> Decanoyl-[acp]. Decanoyl-[acp] + NAD+ <=> trans-Dec-2-enoyl-[acp] + NADH + H+ (R04961, EC 1.3.1.9). Catalysed by enoyl-[acyl-carrier protein] reductase I: fabI; enoyl-[acyl-carrier protein] reductase / trans-2-enoyl-CoA reductase (NAD+): FPL14_15630. Alternatively: Decanoyl-[acp] + NADP+ <=> trans-Dec-2-enoyl-[acp] + NADPH + H+ (R04962, EC 1.3.1.10). Catalysed by enoyl-[acyl-carrier protein] reductase I: fabI.
17) Decanoyl-[acp] + Malonyl-[acyl-carrier protein] <=> 3-Oxododecanoyl-[acp]. Decanoyl-[acp] + Malonyl-[acyl-carrier protein] <=> 3-Oxododecanoyl-[acp] + CO2 + Acyl-carrier protein (R04963, EC 2.3.1.179). Catalysed by 3-oxoacyl-[acyl-carrier-protein] synthase II: fabF.
18) 3-Oxododecanoyl-[acp] <=> (3R)-3-Hydroxydodecanoyl-[acyl-carrier protein]. Reaction R04964.
19) (3R)-3-Hydroxydodecanoyl-[acyl-carrier protein] <=> trans-Dodec-2-enoyl-[acp]. (3R)-3-Hydroxydodecanoyl-[acyl-carrier protein] <=> trans-Dodec-2-enoyl-[acp] + H2O (R04965, EC 4.2.1.59). Catalysed by 3-hydroxyacyl-[acyl-carrier-protein] dehydratase: fabZ.
20) trans-Dodec-2-enoyl-[acp] <=> Dodecanoyl-[acyl-carrier protein]. Dodecanoyl-[acyl-carrier protein] + NAD+ <=> trans-Dodec-2-enoyl-[acp] + NADH + H+ (R04724, EC 1.3.1.9). Catalysed by enoyl-[acyl-carrier protein] reductase I: fabI; enoyl-[acyl-carrier protein] reductase / trans-2-enoyl-CoA reductase (NAD+): FPL14_15630. Alternatively: Dodecanoyl-[acyl-carrier protein] + NADP+ <=> trans-Dodec-2-enoyl-[acp] + NADPH + H+ (R04725, EC 1.3.1.10). Catalysed by enoyl-[acyl-carrier protein] reductase I: fabI.
21) Dodecanoyl-[acyl-carrier protein] + Malonyl-[acyl-carrier protein] <=> 3-Oxotetradecanoyl-[acp]. Dodecanoyl-[acyl-carrier protein] + Malonyl-[acyl-carrier protein] <=> 3-Oxotetradecanoyl-[acp] + CO2 + Acyl-carrier protein (R04726, EC 2.3.1.179). Catalysed by 3-oxoacyl-[acyl-carrier-protein] synthase II: fabF.
22) 3-Oxotetradecanoyl-[acp] <=> (3R)-3-Hydroxytetradecanoyl-[acyl-carrier protein]. Reaction R04566.
23) (3R)-3-Hydroxytetradecanoyl-[acyl-carrier protein] <=> trans-Tetradec-2-enoyl-[acp]. (3R)-3-Hydroxytetradecanoyl-[acyl-carrier protein] <=> trans-Tetradec-2-enoyl-[acp] + H2O (R04568, EC 4.2.1.59). Catalysed by 3-hydroxyacyl-[acyl-carrier-protein] dehydratase: fabZ.
24) trans-Tetradec-2-enoyl-[acp] <=> Tetradecanoyl-[acp]. Tetradecanoyl-[acp] + NAD+ <=> trans-Tetradec-2-enoyl-[acp] + NADH + H+ (R04966, EC 1.3.1.9). Catalysed by enoyl-[acyl-carrier protein] reductase I: fabI; enoyl-[acyl-carrier protein] reductase / trans-2-enoyl-CoA reductase (NAD+): FPL14_15630. Alternatively: Tetradecanoyl-[acp] + NADP+ <=> trans-Tetradec-2-enoyl-[acp] + NADPH + H+ (R04967, EC 1.3.1.10). Catalysed by enoyl-[acyl-carrier protein] reductase I: fabI.
25) Tetradecanoyl-[acp] + Malonyl-[acyl-carrier protein] <=> 3-Oxohexadecanoyl-[acp]. Tetradecanoyl-[acp] + Malonyl-[acyl-carrier protein] <=> 3-Oxohexadecanoyl-[acp] + CO2 + Acyl-carrier protein (R04968, EC 2.3.1.179). Catalysed by 3-oxoacyl-[acyl-carrier-protein] synthase II: fabF.
26) 3-Oxohexadecanoyl-[acp] <=> (3R)-3-Hydroxypalmitoyl-[acyl-carrier protein]. Reaction R04543.
27) (3R)-3-Hydroxypalmitoyl-[acyl-carrier protein] <=> trans-Hexadec-2-enoyl-[acp]. (3R)-3-Hydroxypalmitoyl-[acyl-carrier protein] <=> trans-Hexadec-2-enoyl-[acp] + H2O (R04544, EC 4.2.1.59). Catalysed by 3-hydroxyacyl-[acyl-carrier-protein] dehydratase: fabZ.
28) trans-Hexadec-2-enoyl-[acp] <=> Hexadecanoyl-[acp]. Hexadecanoyl-[acp] + NAD+ <=> trans-Hexadec-2-enoyl-[acp] + NADH + H+ (R04969, EC 1.3.1.9). Catalysed by enoyl-[acyl-carrier protein] reductase I: fabI; enoyl-[acyl-carrier protein] reductase / trans-2-enoyl-CoA reductase (NAD+): FPL14_15630. Alternatively: Hexadecanoyl-[acp] + NADP+ <=> trans-Hexadec-2-enoyl-[acp] + NADPH + H+ (R04970, EC 1.3.1.10). Catalysed by enoyl-[acyl-carrier protein] reductase I: fabI.

## Reaction sequence 2
1) alpha-D-Glucose <=> alpha-D-Glucose 6-phosphate. ATP + alpha-D-Glucose <=> ADP + alpha-D-Glucose 6-phosphate (R01786, EC 2.7.1.2). Catalysed by glucokinase: FPL14_01865, FPL14_04625, FPL14_08345, FPL14_16475.
2) alpha-D-Glucose 6-phosphate <=> D-Fructose 6-phosphate (R13199, EC 5.3.1.9). Catalysed by glucose-6-phosphate isomerase: FPL14_21040.
3) D-Fructose 6-phosphate <=> D-Fructose 1,6-bisphosphate. ATP + D-Fructose 6-phosphate <=> ADP + D-Fructose 1,6-bisphosphate (R00756, EC 2.7.1.11). Catalysed by 6-phosphofructokinase 1: pfkA (FPL14_23805); ATP-dependent phosphofructokinase / diphosphate-dependent phosphofructokinase: FPL14_16635.
4) D-Fructose 1,6-bisphosphate <=> Glycerone phosphate + D-Glyceraldehyde 3-phosphate (R01068, EC 4.1.2.13). Catalysed by fructose-bisphosphate aldolase, class II: fba (FPL14_16250), fba (FPL14_16625).
5) Glycerone phosphate <=> D-Glyceraldehyde 3-phosphate. D-Glyceraldehyde 3-phosphate <=> Glycerone phosphate (R01015, EC 5.3.1.1). Catalysed by triosephosphate isomerase (TIM): FPL14_16535.
6) D-Glyceraldehyde 3-phosphate <=> 3-Phospho-D-glyceroyl phosphate. D-Glyceraldehyde 3-phosphate + Orthophosphate + NAD+ <=> 3-Phospho-D-glyceroyl phosphate + NADH + H+ (R01061, EC 1.2.1.12). Catalysed by glyceraldehyde 3-phosphate dehydrogenase (phosphorylating): gap (FPL14_16525).
7) 3-Phospho-D-glyceroyl phosphate <=> 3-Phospho-D-glycerate. ATP + 3-Phospho-D-glycerate <=> ADP + 3-Phospho-D-glyceroyl phosphate (R01512, EC 2.7.2.3). Catalysed by phosphoglycerate kinase: FPL14_16530.
8) 3-Phospho-D-glycerate <=> 2-Phospho-D-glycerate. 2-Phospho-D-glycerate <=> 3-Phospho-D-glycerate (R01518, EC 5.4.2.12). Catalysed by 2,3-bisphosphoglycerate-independent phosphoglycerate mutase: FPL14_16540.
9) 2-Phospho-D-glycerate <=> Phosphoenolpyruvate. 2-Phospho-D-glycerate <=> Phosphoenolpyruvate + H2O (R00658, EC 4.2.1.11). Catalysed by enolase 1/2/3: FPL14_16545.
10) Phosphoenolpyruvate <=> Pyruvate. ATP + Pyruvate <=> ADP + Phosphoenolpyruvate (R00200, EC 2.7.1.40). Catalysed by pyruvate kinase: pyk (FPL14_05680).

## Reaction sequence 3 (genes listed for only part of it)
1) GTP <=> 2,5-Diamino-6-(5-phospho-D-ribosylamino)pyrimidin-4(3H)-one. GTP + 4 H2O <=> Formate + 2,5-Diamino-6-(5-phospho-D-ribosylamino)pyrimidin-4(3H)-one + 2 Orthophosphate (R00425, EC 3.5.4.25). Catalysed by GTP cyclohydrolase II: FPL14_18155; 3,4-dihydroxy 2-butanone 4-phosphate synthase / GTP cyclohydrolase II: FPL14_26545.
2) 2,5-Diamino-6-(5-phospho-D-ribosylamino)pyrimidin-4(3H)-one <=> 5-Amino-6-(5'-phosphoribosylamino)uracil. 2,5-Diamino-6-(5-phospho-D-ribosylamino)pyrimidin-4(3H)-one + H2O <=> 5-Amino-6-(5'-phosphoribosylamino)uracil + Ammonia (R03459, EC 3.5.4.26). Catalysed by diaminohydroxyphosphoribosylaminopyrimidine deaminase / 5-amino-6-(5-phosphoribosylamino)uracil reductase: ribD (FPL14_26535).
3) 5-Amino-6-(5'-phosphoribosylamino)uracil <=> 5-Amino-6-(5'-phospho-D-ribitylamino)uracil. 5-Amino-6-(5'-phospho-D-ribitylamino)uracil + NADP+ <=> 5-Amino-6-(5'-phosphoribosylamino)uracil + NADPH + H+ (R03458, EC 1.1.1.193). Catalysed by diaminohydroxyphosphoribosylaminopyrimidine deaminase / 5-amino-6-(5-phosphoribosylamino)uracil reductase: ribD.
4) 5-Amino-6-(5'-phospho-D-ribitylamino)uracil <=> 5-Amino-6-(1-D-ribitylamino)uracil. Reaction R07280.
5) New starting compound: D-Ribulose 5-phosphate <=> L-3,4-Dihydroxybutan-2-one 4-phosphate. D-Ribulose 5-phosphate <=> L-3,4-Dihydroxybutan-2-one 4-phosphate + Formate (R07281, EC 4.1.99.12). Catalysed by 3,4-dihydroxy 2-butanone 4-phosphate synthase / GTP cyclohydrolase II: FPL14_26545.
6) 5-Amino-6-(1-D-ribitylamino)uracil + L-3,4-Dihydroxybutan-2-one 4-phosphate <=> 6,7-Dimethyl-8-(D-ribityl)lumazine. Reaction R04457.
7) 6,7-Dimethyl-8-(D-ribityl)lumazine <=> Riboflavin. 2 6,7-Dimethyl-8-(D-ribityl)lumazine <=> Riboflavin + 5-Amino-6-(1-D-ribitylamino)uracil (R00066, EC 2.5.1.9). Catalysed by riboflavin synthase: ribE (FPL14_26540).
8) Riboflavin <=> FMN. ATP + Riboflavin <=> ADP + FMN (R00549, EC 2.7.1.26). Catalysed by riboflavin kinase / FMN adenylyltransferase: FPL14_02080.
9) FMN <=> FAD. ATP + FMN <=> Diphosphate + FAD (R00161, EC 2.7.7.2). Catalysed by riboflavin kinase / FMN adenylyltransferase: FPL14_02080.

## Reaction sequence 4 (genes listed for only part of it)
1) 5-Phospho-alpha-D-ribose 1-diphosphate <=> 1-(5-Phospho-D-ribosyl)-ATP. 1-(5-Phospho-D-ribosyl)-ATP + Diphosphate <=> ATP + 5-Phospho-alpha-D-ribose 1-diphosphate (R01071, EC 2.4.2.17). Catalysed by ATP phosphoribosyltransferase regulatory subunit: FPL14_16415.
2) 1-(5-Phospho-D-ribosyl)-ATP <=> Phosphoribosyl-AMP. Reaction R04035.
3) Phosphoribosyl-AMP <=> 5-(5-Phospho-D-ribosylaminoformimino)-1-(5-phosphoribosyl)-imidazole-4-carboxamide. Reaction R04037.
4) 5-(5-Phospho-D-ribosylaminoformimino)-1-(5-phosphoribosyl)-imidazole-4-carboxamide <=> N-(5'-Phospho-D-1'-ribulosylformimino)-5-amino-1-(5''-phospho-D-ribosyl)-4-imidazolecarboxamide (R04640, EC 5.3.1.16). Catalysed by phosphoribosylformimino-5-aminoimidazole carboxamide ribotide isomerase: hisA (FPL14_16440).
5) N-(5'-Phospho-D-1'-ribulosylformimino)-5-amino-1-(5''-phospho-D-ribosyl)-4-imidazolecarboxamide <=> D-erythro-1-(Imidazol-4-yl)glycerol 3-phosphate. N-(5'-Phospho-D-1'-ribulosylformimino)-5-amino-1-(5''-phospho-D-ribosyl)-4-imidazolecarboxamide + L-Glutamine <=> D-erythro-1-(Imidazol-4-yl)glycerol 3-phosphate + 1-(5'-Phosphoribosyl)-5-amino-4-imidazolecarboxamide + L-Glutamate (R04558, EC 4.3.2.10). Catalysed by imidazole glycerol-phosphate synthase subunit HisF: hisF (FPL14_11250), hisF (FPL14_16445); imidazole glycerol-phosphate synthase subunit HisH: hisH (FPL14_11245), hisH (FPL14_16435).
6) D-erythro-1-(Imidazol-4-yl)glycerol 3-phosphate <=> 3-(Imidazol-4-yl)-2-oxopropyl phosphate. D-erythro-1-(Imidazol-4-yl)glycerol 3-phosphate <=> 3-(Imidazol-4-yl)-2-oxopropyl phosphate + H2O (R03457, EC 4.2.1.19). Catalysed by imidazoleglycerol-phosphate dehydratase: hisB (FPL14_16430).
7) 3-(Imidazol-4-yl)-2-oxopropyl phosphate <=> L-Histidinol phosphate. Reaction R03243.
8) L-Histidinol phosphate <=> L-Histidinol. L-Histidinol phosphate + H2O <=> L-Histidinol + Orthophosphate (R03013, EC 3.1.3.15). Catalysed by histidinol-phosphatase (PHP family): FPL14_06175, FPL14_17410, FPL14_17535.
9) L-Histidinol <=> L-Histidinal. L-Histidinol + NAD+ <=> L-Histidinal + NADH + H+ (R03012, EC 1.1.1.23). Catalysed by histidinol dehydrogenase: hisD (FPL14_16425).
10) L-Histidinal <=> L-Histidine. L-Histidinal + H2O + NAD+ <=> L-Histidine + NADH + H+ (R01163, EC 1.1.1.23). Catalysed by histidinol dehydrogenase: hisD.

## Reaction sequence 5
1) D-Fructose 6-phosphate <=> D-Glucosamine 6-phosphate. L-Glutamine + D-Fructose 6-phosphate <=> L-Glutamate + D-Glucosamine 6-phosphate (R00768, EC 2.6.1.16). Catalysed by glutamine---fructose-6-phosphate transaminase (isomerizing): glmS (FPL14_10220).
2) D-Glucosamine 6-phosphate <=> alpha-D-Glucosamine 1-phosphate. alpha-D-Glucosamine 1-phosphate <=> D-Glucosamine 6-phosphate (R02060, EC 5.4.2.10). Catalysed by phosphoglucosamine mutase: FPL14_08735, FPL14_10230.
3) alpha-D-Glucosamine 1-phosphate <=> N-Acetyl-alpha-D-glucosamine 1-phosphate. Acetyl-CoA + alpha-D-Glucosamine 1-phosphate <=> CoA + N-Acetyl-alpha-D-glucosamine 1-phosphate (R05332, EC 2.3.1.157). Catalysed by bifunctional UDP-N-acetylglucosamine pyrophosphorylase / glucosamine-1-phosphate N-acetyltransferase: glmU (FPL14_14250).
4) N-Acetyl-alpha-D-glucosamine 1-phosphate <=> UDP-N-acetyl-alpha-D-glucosamine. UTP + N-Acetyl-alpha-D-glucosamine 1-phosphate <=> Diphosphate + UDP-N-acetyl-alpha-D-glucosamine (R00416, EC 2.7.7.23). Catalysed by bifunctional UDP-N-acetylglucosamine pyrophosphorylase / glucosamine-1-phosphate N-acetyltransferase: glmU.
5) UDP-N-acetyl-alpha-D-glucosamine <=> UDP-N-acetyl-3-(1-carboxyvinyl)-D-glucosamine. Phosphoenolpyruvate + UDP-N-acetyl-alpha-D-glucosamine <=> UDP-N-acetyl-3-(1-carboxyvinyl)-D-glucosamine + Orthophosphate (R00660, EC 2.5.1.7). Catalysed by UDP-N-acetylglucosamine 1-carboxyvinyltransferase: murA (FPL14_03565), murA (FPL14_11510), FPL14_16255.
6) UDP-N-acetyl-3-(1-carboxyvinyl)-D-glucosamine <=> UDP-N-acetylmuramate. UDP-N-acetylmuramate + NAD+ <=> UDP-N-acetyl-3-(1-carboxyvinyl)-D-glucosamine + NADH + H+ (R03191, EC 1.3.1.98). Catalysed by UDP-N-acetylmuramate dehydrogenase: murB (FPL14_03570). Alternatively: UDP-N-acetylmuramate + NADP+ <=> UDP-N-acetyl-3-(1-carboxyvinyl)-D-glucosamine + NADPH + H+ (R03192, EC 1.3.1.98). Catalysed by UDP-N-acetylmuramate dehydrogenase: murB.

## Reaction sequence 6 (genes listed for only part of it)
1) Phosphoenolpyruvate + D-Erythrose 4-phosphate <=> 2-Dehydro-3-deoxy-D-arabino-heptonate 7-phosphate. Phosphoenolpyruvate + D-Erythrose 4-phosphate + H2O <=> 2-Dehydro-3-deoxy-D-arabino-heptonate 7-phosphate + Orthophosphate (R01826, EC 2.5.1.54). Catalysed by 3-deoxy-7-phosphoheptulonate synthase: aroF (FPL14_21760).
2) 2-Dehydro-3-deoxy-D-arabino-heptonate 7-phosphate <=> 3-Dehydroquinate. 2-Dehydro-3-deoxy-D-arabino-heptonate 7-phosphate <=> 3-Dehydroquinate + Orthophosphate (R03083, EC 4.2.3.4). Catalysed by 3-dehydroquinate synthase: aroB (FPL14_26860).
3) 3-Dehydroquinate <=> 3-Dehydroshikimate. 3-Dehydroquinate <=> 3-Dehydroshikimate + H2O (R03084, EC 4.2.1.10). Catalysed by 3-dehydroquinate dehydratase II: aroQ (FPL14_26005).
4) 3-Dehydroshikimate <=> Shikimate. Shikimate + NADP+ <=> 3-Dehydroshikimate + NADPH + H+ (R02413, EC 1.1.1.25). Catalysed by shikimate dehydrogenase: aroE (FPL14_04330).
5) Shikimate <=> Shikimate 3-phosphate. Reaction R02412.
6) Shikimate 3-phosphate <=> 5-O-(1-Carboxyvinyl)-3-phosphoshikimate. Phosphoenolpyruvate + Shikimate 3-phosphate <=> Orthophosphate + 5-O-(1-Carboxyvinyl)-3-phosphoshikimate (R03460, EC 2.5.1.19). Catalysed by 3-phosphoshikimate 1-carboxyvinyltransferase: aroA (FPL14_03180).
7) 5-O-(1-Carboxyvinyl)-3-phosphoshikimate <=> Chorismate. 5-O-(1-Carboxyvinyl)-3-phosphoshikimate <=> Chorismate + Orthophosphate (R01714, EC 4.2.3.5). Catalysed by chorismate synthase: aroC (FPL14_26855).

## Reaction sequence 7
1) beta-D-Glucose 6-phosphate <=> D-Glucono-1,5-lactone 6-phosphate. beta-D-Glucose 6-phosphate + NADP+ <=> D-Glucono-1,5-lactone 6-phosphate + NADPH + H+ (R02736, EC 1.1.1.363, 1.1.1.49). Catalysed by glucose-6-phosphate 1-dehydrogenase: FPL14_00365. Alternatively: beta-D-Glucose 6-phosphate + NAD+ <=> D-Glucono-1,5-lactone 6-phosphate + NADH + H+ (R10907, EC 1.1.1.363). Catalysed by glucose-6-phosphate 1-dehydrogenase: FPL14_00365.
2) D-Glucono-1,5-lactone 6-phosphate <=> 6-Phospho-D-gluconate. D-Glucono-1,5-lactone 6-phosphate + H2O <=> 6-Phospho-D-gluconate (R02035, EC 3.1.1.31). Catalysed by 6-phosphogluconolactonase: FPL14_14415.
3) 6-Phospho-D-gluconate <=> D-Ribulose 5-phosphate. 6-Phospho-D-gluconate + NADP+ <=> D-Ribulose 5-phosphate + CO2 + NADPH + H+ (R01528, EC 1.1.1.44). Catalysed by 6-phosphogluconate dehydrogenase: gndA (FPL14_00350), gndA (FPL14_03210), gnd (FPL14_22300). Alternatively: 6-Phospho-D-gluconate + NAD+ <=> D-Ribulose 5-phosphate + CO2 + NADH + H+ (R10221, EC 1.1.1.343). Catalysed by 6-phosphogluconate dehydrogenase: gndA, gnd.

## Reaction sequence 8 (genes listed for only part of it)
1) D-Glyceraldehyde 3-phosphate + Pyruvate <=> 1-Deoxy-D-xylulose 5-phosphate. Pyruvate + D-Glyceraldehyde 3-phosphate <=> 1-Deoxy-D-xylulose 5-phosphate + CO2 (R05636, EC 2.2.1.7). Catalysed by 1-deoxy-D-xylulose-5-phosphate synthase: dxs (FPL14_26130).
2) 1-Deoxy-D-xylulose 5-phosphate <=> 2-C-Methyl-D-erythritol 4-phosphate. Reaction R05688.
3) 2-C-Methyl-D-erythritol 4-phosphate <=> 4-(Cytidine 5'-diphospho)-2-C-methyl-D-erythritol. 2-C-Methyl-D-erythritol 4-phosphate + CTP <=> 4-(Cytidine 5'-diphospho)-2-C-methyl-D-erythritol + Diphosphate (R05633, EC 2.7.7.60). Catalysed by 2-C-methyl-D-erythritol 4-phosphate cytidylyltransferase: ispD (FPL14_10685).
4) 4-(Cytidine 5'-diphospho)-2-C-methyl-D-erythritol <=> 2-Phospho-4-(cytidine 5'-diphospho)-2-C-methyl-D-erythritol. Reaction R05634.
5) 2-Phospho-4-(cytidine 5'-diphospho)-2-C-methyl-D-erythritol <=> 2-C-Methyl-D-erythritol 2,4-cyclodiphosphate. 2-Phospho-4-(cytidine 5'-diphospho)-2-C-methyl-D-erythritol <=> 2-C-Methyl-D-erythritol 2,4-cyclodiphosphate + CMP (R05637, EC 4.6.1.12). Catalysed by 2-C-methyl-D-erythritol 2,4-cyclodiphosphate synthase: FPL14_10680.
6) 2-C-Methyl-D-erythritol 2,4-cyclodiphosphate <=> 1-Hydroxy-2-methyl-2-butenyl 4-diphosphate. 2-C-Methyl-D-erythritol 2,4-cyclodiphosphate + 2 Reduced ferredoxin <=> 1-Hydroxy-2-methyl-2-butenyl 4-diphosphate + H2O + 2 Oxidized ferredoxin (R08689, EC 1.17.7.1). Catalysed by (E)-4-hydroxy-3-methylbut-2-enyl-diphosphate synthase: ispG (FPL14_23395). Alternatively: 1-Hydroxy-2-methyl-2-butenyl 4-diphosphate + H2O + Oxidized flavodoxin <=> 2-C-Methyl-D-erythritol 2,4-cyclodiphosphate + Reduced flavodoxin (R10859, EC 1.17.7.3). Catalysed by (E)-4-hydroxy-3-methylbut-2-enyl-diphosphate synthase: ispG.
7) 1-Hydroxy-2-methyl-2-butenyl 4-diphosphate <=> Isopentenyl diphosphate. Reaction R05884.
8) Isopentenyl diphosphate <=> Dimethylallyl diphosphate. Reaction R01123.

## Reaction sequence 9
1) D-Glucose 1-phosphate <=> UDP-glucose. UTP + D-Glucose 1-phosphate <=> Diphosphate + UDP-glucose (R00289, EC 2.7.7.9). Catalysed by UTP--glucose-1-phosphate uridylyltransferase: galU (FPL14_10795), galU (FPL14_20105).
2) UDP-glucose <=> Amylose. UDP-glucose + Amylose <=> UDP + Amylose (R00292, EC 2.4.1.11). Catalysed by glycogen synthase: FPL14_18055.
3) From the substrate of step 1: D-Glucose 1-phosphate <=> ADP-glucose. ATP + D-Glucose 1-phosphate <=> Diphosphate + ADP-glucose (R00948, EC 2.7.7.27). Catalysed by glucose-1-phosphate adenylyltransferase: FPL14_25800, glgD (FPL14_25805).
4) ADP-glucose <=> Amylose. ADP-glucose + Amylose <=> ADP + Amylose (R02421, EC 2.4.1.21). Catalysed by starch synthase: glgA (FPL14_25810).
5) Amylose <=> Starch (R02110, EC 2.4.1.18). Catalysed by 1,4-alpha-glucan branching enzyme: glgB (FPL14_25795).

## Reaction sequence 10
1) GTP <=> (8S)-3',8-Cyclo-7,8-dihydroguanosine 5'-triphosphate. GTP + S-Adenosyl-L-methionine + Reduced acceptor <=> (8S)-3',8-Cyclo-7,8-dihydroguanosine 5'-triphosphate + 5'-Deoxyadenosine + L-Methionine + Acceptor (R09394, EC 4.1.99.22). Catalysed by GTP 3',8-cyclase: moaA (FPL14_22900), moaA (FPL14_27630).
2) (8S)-3',8-Cyclo-7,8-dihydroguanosine 5'-triphosphate <=> Precursor Z. (8S)-3',8-Cyclo-7,8-dihydroguanosine 5'-triphosphate + H2O <=> Precursor Z + Diphosphate (R11372, EC 4.6.1.17). Catalysed by cyclic pyranopterin monophosphate synthase: moaC (FPL14_20305).
3) Precursor Z <=> Molybdopterin. Precursor Z + 2 Thiocarboxy-[sulfur-carrier protein] <=> Molybdopterin + 2 Sulfur-carrier protein (R09395, EC 2.8.1.12). Catalysed by molybdopterin synthase catalytic subunit: FPL14_22895.
4) Molybdopterin <=> Adenylated molybdopterin. ATP + Molybdopterin <=> Diphosphate + Adenylated molybdopterin (R09726, EC 2.7.7.75). Catalysed by molybdopterin adenylyltransferase: FPL14_21145; molybdopterin adenylyltransferase: FPL14_20310.
5) Adenylated molybdopterin <=> Molybdoenzyme molybdenum cofactor. Adenylated molybdopterin + Molybdate <=> Molybdoenzyme molybdenum cofactor + AMP + H2O (R09735, EC 2.10.1.1). Catalysed by molybdopterin molybdotransferase: FPL14_04710.

## Reaction sequence 11 (genes listed for only part of it)
1) Oxaloacetate + Acetyl-CoA <=> Citrate. Citrate + CoA <=> Acetyl-CoA + H2O + Oxaloacetate (R00351, EC 2.3.3.5). Catalysed by 2-methylcitrate synthase: citZ (FPL14_05655).
2) Citrate <=> Isocitrate. Citrate <=> cis-Aconitate + H2O (R01325, EC 4.2.1.3). Catalysed by aconitate hydratase A / 2-methylisocitrate dehydratase: acnA (FPL14_09410). Then: Isocitrate <=> cis-Aconitate + H2O (R01900, EC 4.2.1.3). Catalysed by aconitate hydratase A / 2-methylisocitrate dehydratase: acnA. Alternatively: Citrate <=> Isocitrate (R01324, EC 4.2.1.3). Catalysed by aconitate hydratase A / 2-methylisocitrate dehydratase: acnA.
3) Isocitrate <=> 2-Oxoglutarate. Reaction R01899 then R00268 or R00267 or R00709.

## Reaction sequence 12 (genes listed for only part of it)
1) D-Fructose 6-phosphate + D-Glyceraldehyde 3-phosphate <=> D-Erythrose 4-phosphate + D-Xylulose 5-phosphate (R01067, EC 2.2.1.1). Catalysed by transketolase: FPL14_17865.
2) D-Erythrose 4-phosphate + D-Fructose 6-phosphate <=> Sedoheptulose 7-phosphate + D-Glyceraldehyde 3-phosphate. Sedoheptulose 7-phosphate + D-Glyceraldehyde 3-phosphate <=> D-Erythrose 4-phosphate + D-Fructose 6-phosphate (R08575, EC 2.2.1.2). Catalysed by transaldolase: fsa (FPL14_00355).
3) Sedoheptulose 7-phosphate + D-Glyceraldehyde 3-phosphate <=> D-Ribose 5-phosphate + D-Xylulose 5-phosphate (R01641, EC 2.2.1.1). Catalysed by transketolase: FPL14_17865.
4) D-Xylulose 5-phosphate <=> D-Ribulose 5-phosphate. Reaction R01529.
5) D-Ribulose 5-phosphate <=> D-Ribose 5-phosphate. D-Ribose 5-phosphate <=> D-Ribulose 5-phosphate (R01056, EC 5.3.1.6). Catalysed by ribose 5-phosphate isomerase A: rpiA (FPL14_12690).

## Reaction sequence 13
1) D-Galactose <=> alpha-D-Galactose (R10619, EC 5.1.3.3). Catalysed by aldose 1-epimerase: FPL14_05020, FPL14_08925, FPL14_20645.
2) alpha-D-Galactose <=> alpha-D-Galactose 1-phosphate. ATP + alpha-D-Galactose <=> ADP + alpha-D-Galactose 1-phosphate (R01092, EC 2.7.1.6). Catalysed by galactokinase: FPL14_07560.
3) alpha-D-Galactose 1-phosphate + UDP-glucose <=> UDP-alpha-D-galactose + D-Glucose 1-phosphate. UDP-glucose + alpha-D-Galactose 1-phosphate <=> D-Glucose 1-phosphate + UDP-alpha-D-galactose (R00955, EC 2.7.7.12). Catalysed by UDPglucose--hexose-1-phosphate uridylyltransferase: FPL14_07550.
4) UDP-alpha-D-galactose <=> UDP-glucose. UDP-glucose <=> UDP-alpha-D-galactose (R00291, EC 5.1.3.2). Catalysed by UDP-glucose 4-epimerase: galE (FPL14_07555), FPL14_11025, galE (FPL14_11095).

## Reaction sequence 14
1) 3-Methyl-2-oxobutanoic acid + Acetyl-CoA <=> alpha-Isopropylmalate. alpha-Isopropylmalate + CoA <=> Acetyl-CoA + 3-Methyl-2-oxobutanoic acid + H2O (R01213, EC 2.3.3.13). Catalysed by 2-isopropylmalate synthase: FPL14_20290, FPL14_21320, FPL14_23945.
2) alpha-Isopropylmalate => (2R,3S)-3-Isopropylmalate. alpha-Isopropylmalate <=> 2-Isopropylmaleate + H2O (R03968, EC 4.2.1.33). Catalysed by 3-isopropylmalate/(R)-2-methylmalate dehydratase large subunit: leuC (FPL14_27415); 3-isopropylmalate/(R)-2-methylmalate dehydratase small subunit: leuD (FPL14_27420). Then: (2R,3S)-3-Isopropylmalate <=> 2-Isopropylmaleate + H2O (R04001, EC 4.2.1.33). Catalysed by 3-isopropylmalate/(R)-2-methylmalate dehydratase large subunit: leuC; 3-isopropylmalate/(R)-2-methylmalate dehydratase small subunit: leuD.
3) (2R,3S)-3-Isopropylmalate <=> 4-Methyl-2-oxopentanoate. (2R,3S)-3-Isopropylmalate + NAD+ <=> (2S)-2-Isopropyl-3-oxosuccinate + NADH + H+ (R04426, EC 1.1.1.85). Catalysed by 3-isopropylmalate dehydrogenase: leuB (FPL14_21330). Then: 4-Methyl-2-oxopentanoate + CO2 <=> (2S)-2-Isopropyl-3-oxosuccinate (R01652). Non-enzymatic.

## Reaction sequence 15
1) D-Glucose 1-phosphate <=> dTDP-glucose. dTTP + D-Glucose 1-phosphate <=> Diphosphate + dTDP-glucose (R02328, EC 2.7.7.24). Catalysed by glucose-1-phosphate thymidylyltransferase: FPL14_05820, FPL14_05850, FPL14_06030, rfbA (FPL14_20205).
2) dTDP-glucose <=> dTDP-4-oxo-6-deoxy-D-glucose. dTDP-glucose <=> dTDP-4-oxo-6-deoxy-D-glucose + H2O (R06513, EC 4.2.1.46). Catalysed by dTDP-glucose 4,6-dehydratase: rfbB (FPL14_11325).
3) dTDP-4-oxo-6-deoxy-D-glucose <=> dTDP-4-dehydro-beta-L-rhamnose (R06514, EC 5.1.3.13). Catalysed by dTDP-4-dehydrorhamnose 3,5-epimerase: FPL14_05945, rfbC (FPL14_11330), rfbC (FPL14_20145).
4) dTDP-4-dehydro-beta-L-rhamnose <=> dTDP-L-rhamnose. dTDP-L-rhamnose + NADP+ <=> dTDP-4-dehydro-beta-L-rhamnose + NADPH + H+ (R02777, EC 1.1.1.133). Catalysed by dTDP-4-dehydrorhamnose reductase: rfbD (FPL14_11320).

## Reaction sequence 16
1) Octanoyl-[acp] <=> [Lipoyl-carrier protein E2]-N6-octanoyl-L-lysine. Octanoyl-[acp] + Lipoyl-carrier protein E2 <=> [Lipoyl-carrier protein E2]-N6-octanoyl-L-lysine + Acyl-carrier protein (R12427, EC 2.3.1.181). Catalysed by lipoyl(octanoyl) transferase: lipB (FPL14_26350).
2) [Lipoyl-carrier protein E2]-N6-octanoyl-L-lysine <=> Enzyme N6-(dihydrolipoyl)lysine. [Lipoyl-carrier protein E2]-N6-octanoyl-L-lysine + [Fe-S] cluster scaffold protein carrying a [4Fe-4S]2+ cluster + 2 S-Adenosyl-L-methionine + 2 Reduced [2Fe-2S] ferredoxin + 8 H+ <=> Enzyme N6-(dihydrolipoyl)lysine + [Fe-S] cluster scaffold protein + 2 Hydrogen sulfide + 4 Fe2+ + 2 L-Methionine + 2 5'-Deoxyadenosine + 2 Oxidized [2Fe-2S] ferredoxin (R12423, EC 2.8.1.8). Catalysed by lipoyl synthase: lipA (FPL14_06695).
3) From the substrate of step 1: Octanoyl-[acp] <=> [Glycine cleavage system H]-N6-octanoyl-L-lysine. Octanoyl-[acp] + Glycine cleavage system H <=> [Glycine cleavage system H]-N6-octanoyl-L-lysine + Acyl-carrier protein (R12428, EC 2.3.1.181). Catalysed by lipoyl(octanoyl) transferase: lipB.
4) [Glycine cleavage system H]-N6-octanoyl-L-lysine <=> Dihydrolipoylprotein. [Glycine cleavage system H]-N6-octanoyl-L-lysine + [Fe-S] cluster scaffold protein carrying a [4Fe-4S]2+ cluster + 2 S-Adenosyl-L-methionine + 2 Reduced [2Fe-2S] ferredoxin + 8 H+ <=> Dihydrolipoylprotein + [Fe-S] cluster scaffold protein + 2 Hydrogen sulfide + 4 Fe2+ + 2 L-Methionine + 2 5'-Deoxyadenosine + 2 Oxidized [2Fe-2S] ferredoxin (R12424, EC 2.8.1.8). Catalysed by lipoyl synthase: lipA.

## Reaction sequence 17
1) UDP <=> dUDP. dUDP + Thioredoxin disulfide + H2O <=> Thioredoxin + UDP (R02018, EC 1.17.4.1). Catalysed by ribonucleoside-diphosphate reductase beta chain: nrdF (FPL14_22675).

The pathway described above: Metabolic pathways - Cohnella cholangitidis
KEGG pathway cchl01100
Class: Pathway map
